Cardiolipin Biosynthesis CL(i-12:0/a-25:0/a-21:0/i-15:0) (SMP0050818, PW051726)

Organism: Homo sapiens
Category: Disease

Reactions
1. NADH + Dihydroxyacetone phosphate + Hydrogen Ion => NAD + Glycerol 3-phosphate; catalyst: Glycerol-3-phosphate dehydrogenase [NAD(+)], cytoplasmic (GPD1)
2. Isododecanoyl-CoA + Glycerol 3-phosphate => Coenzyme A + LPA(i-12:0/0:0); catalyst: Glycerol-3-phosphate acyltransferase 1, mitochondrial (GPAM)
3. LPA(i-12:0/0:0) + Anteisopentacosanoyl-CoA => Coenzyme A + PA(i-12:0/a-25:0); catalyst: 1-acyl-sn-glycerol-3-phosphate acyltransferase epsilon (AGPAT5)
4. PA(i-12:0/a-25:0) + Cytidine triphosphate => CDP-DG(i-12:0/a-25:0) + Pyrophosphate; catalyst: Phosphatidate cytidylyltransferase 2 (CDS2); EC 2.7.7.41
5. CDP-DG(i-12:0/a-25:0) + Glycerol 3-phosphate => Cytidine monophosphate + PGP(i-12:0/a-25:0); catalyst: CDP-diacylglycerol--glycerol-3-phosphate 3-phosphatidyltransferase, mitochondrial (PGS1); EC 2.7.8.5
6. Water + PGP(i-12:0/a-25:0) => PG(i-12:0/a-25:0) + Phosphate; catalyst: Phosphatidylglycerophosphatase and protein-tyrosine phosphatase 1 (PTPMT1)
7. PG(i-12:0/a-25:0) + CDP-DG(a-21:0/i-15:0) => Cytidine monophosphate + CL(i-12:0/a-25:0/a-21:0/i-15:0); catalyst: Cardiolipin synthase (CRLS1)

Linked pathways
Glycolysis via Dihydroxyacetone phosphate

Proteins
Phosphatidate cytidylyltransferase 2 (CDS2, O95674); Cardiolipin synthase (CRLS1, Q9UJA2); CDP-diacylglycerol--glycerol-3-phosphate 3-phosphatidyltransferase, mitochondrial (PGS1, Q32NB8); Glycerol-3-phosphate acyltransferase 1, mitochondrial (GPAM, Q9HCL2); Glycerol-3-phosphate dehydrogenase [NAD(+)], cytoplasmic (GPD1, P21695); Phosphatidylglycerophosphatase and protein-tyrosine phosphatase 1 (PTPMT1, Q8WUK0); 1-acyl-sn-glycerol-3-phosphate acyltransferase epsilon (AGPAT5, Q9NUQ2)

Metabolites
Anteisopentacosanoyl-CoA; CDP-DG(a-21:0/i-15:0); CDP-DG(i-12:0/a-25:0); CL(i-12:0/a-25:0/a-21:0/i-15:0); Coenzyme A; Cytidine monophosphate; Cytidine triphosphate; Dihydroxyacetone phosphate; Glycerol 3-phosphate; Hydrogen Ion; Isododecanoyl-CoA; LPA(i-12:0/0:0); NAD; NADH; PA(i-12:0/a-25:0); PG(i-12:0/a-25:0); PGP(i-12:0/a-25:0); Phosphate; Pyrophosphate; Water

Summary
Cardiolipin (CL) is an important component of the inner mitochondrial membrane where it constitutes about 20% of the total lipid composition. It is essential for the optimal function of numerous enzymes that are involved in mitochondrial energy metabolism. (Wikipedia) Cardiolipin biosynthesis occurs mainly in the mitochondria, but there also exists an alternative synthesis route for CDP-diacylglycerol that takes place in the endoplasmic reticulum. This second route may supplement this pathway. All membrane-localized enzymes are coloured dark green in the image. First, dihydroxyacetone phosphate (or glycerone phosphate) from glycolysis is used by the cytosolic enzyme glycerol-3-phosphate dehydrogenase [NAD(+)] to synthesize sn-glycerol 3-phosphate. Second, the mitochondrial outer membrane enzyme glycerol-3-phosphate acyltransferase esterifies an acyl-group to the sn-1 position of sn-glycerol 3-phosphate to form 1-acyl-sn-glycerol 3-phosphate (lysophosphatidic acid or LPA). Third, the enzyme 1-acyl-sn-glycerol-3-phosphate acyltransferase converts LPA into phosphatidic acid (PA or 1,2-diacyl-sn-glycerol 3-phosphate) by esterifying an acyl-group to the sn-2 position of the glycerol backbone. PA is then transferred to the inner mitochondrial membrane to continue cardiolipin synthesis. Fourth, magnesium-dependent phosphatidate cytidylyltransferase catalyzes the conversion of PA into CDP-diacylglycerol. Fifth, CDP-diacylglycerol--glycerol-3-phosphate 3-phosphatidyltransferase synthesizes phosphatidylglycerophosphate (PGP). Sixth, phosphatidylglycerophosphatase and protein-tyrosine phosphatase dephosphorylates PGP to form phosphatidylglycerol (PG). Last, cardiolipin synthase catalyzes the synthesis of cardiolipin by transferring a phosphatidyl group from a second CDP-diacylglycerol to PG. It requires a divalent metal cation cofactor. Newly synthesized cardiolipins undergo remodeling, a process carried out by the enzyme tafazzin. A mutated tafazzin gene disrupts this post-synthetic remodeling and causes Barth syndrome (BTHS), an X-linked human disease (PMID: 16973164). BTHS patients seem to lack acyl specificity and consequently, many potential cardiolipin species can exist (PMID: 16226238).

References
PMID 16678169, PMID 21173190, PMID 22409430, PMID 18238778, PMID 16460752, PMID 24549054, PMID 7772607, PMID 14702039, PMID 17974005